A KEGG organism pathway
Organism: Athalassotoga saccharophila (Prokaryotes > Bacteria > Thermotogota > Athalassotoga) (part 4 of 5)
Projected from a reference pathway through KEGG orthologs, so not all of it need apply to this organism.

## Further reactions
* D-Alanine <=> D-Alanyl-D-alanine. ATP + 2 D-Alanine <=> ADP + Orthophosphate + D-Alanyl-D-alanine (R01150, EC 6.3.2.4). Catalysed by D-alanine-D-alanine ligase: ATHSA_0523.
* Pyruvate <=> D-Alanine. D-Amino acid + Pyruvate <=> 2-Oxo acid + D-Alanine (R01344, EC 2.6.1.21). Catalysed by D-alanine transaminase: ATHSA_1860.
* 3-Sulfinylpyruvate <=> 3-Sulfino-L-alanine. 3-Sulfino-L-alanine + 2-Oxoglutarate <=> 3-Sulfinylpyruvate + L-Glutamate (R02619, EC 2.6.1.1). Catalysed by aspartate aminotransferase: ATHSA_0288, ATHSA_1325.
* Mercaptopyruvate <=> L-Cysteine. L-Cysteine + 2-Oxoglutarate <=> Mercaptopyruvate + Glutamate (R00896, EC 2.6.1.1). Catalysed by aspartate aminotransferase: ATHSA_0288, ATHSA_1325.
* Phosphoenolpyruvate <=> Pyruvate. Nucleoside triphosphate + Pyruvate <=> NDP + Phosphoenolpyruvate (R02320, EC 2.7.1.40). Catalysed by pyruvate kinase: ATHSA_1851.
* Oxaloacetate <=> Pyruvate. Oxaloacetate + 2 Sodium cation <=> Pyruvate + CO2 + 2 Sodium cation (R12212, EC 7.2.4.2). Catalysed by carboxybiotin decarboxylase: ATHSA_1953.
* 2-Oxoglutarate <=> Succinyl-CoA. 2-Oxoglutarate + CoA + NAD+ <=> Succinyl-CoA + CO2 + NADH + H+ (R08549, EC 1.2.1.105). Catalysed by dihydrolipoyl dehydrogenase: ATHSA_0325, ATHSA_0345, ATHSA_1967.
* 5'-Methylthioadenosine <=> 5'-S-Methyl-5'-thioinosine. 5'-Methylthioadenosine + H2O <=> 5'-S-Methyl-5'-thioinosine + Ammonia (R09660, EC 3.5.4.31). Catalysed by 5-methylthioadenosine/S-adenosylhomocysteine deaminase: ATHSA_0619.
* Phenylpyruvate <=> 2-Hydroxy-3-phenylpropenoate (R01378, EC 5.3.2.1). Catalysed by phenylpyruvate tautomerase: ATHSA_1397.
* D-Phenylalanine <=> Phenylpyruvate. D-Phenylalanine + 2-Oxoglutarate <=> Phenylpyruvate + D-Glutamate (R01582, EC 2.6.1.21). Catalysed by D-alanine transaminase: ATHSA_1860.
* 2-Phenylacetamide <=> Phenylacetic acid. 2-Phenylacetamide + H2O <=> Phenylacetic acid + Ammonia (R02540, EC 3.5.1.4). Catalysed by amidase: ATHSA_1874.
* 3-(4-Hydroxyphenyl)pyruvate <=> 2-Hydroxy-3-(4-hydroxyphenyl)propenoate (R03342, EC 5.3.2.1). Catalysed by phenylpyruvate tautomerase: ATHSA_1397.
* Mandelonitrile <=> Prunasin. Prunasin + H2O <=> Mandelonitrile + D-Glucose (R02558, EC 3.2.1.21). Catalysed by beta-glucosidase: ATHSA_1916.
* Prunasin <=> Amygdalin. Prunasin + D-Glucose <=> Amygdalin + H2O (R02985, EC 3.2.1.21). Catalysed by beta-glucosidase: ATHSA_1916.
* Quercetin <=> Isoquercitrin. Isoquercitrin + H2O <=> Quercetin + beta-D-Glucose (R13065, EC 3.2.1.21). Catalysed by beta-glucosidase: ATHSA_1916.
* Glycerone phosphate <=> Methylglyoxal. Glycerone phosphate <=> Methylglyoxal + Orthophosphate (R01016, EC 4.2.3.3). Catalysed by methylglyoxal synthase: ATHSA_1165.
* D-Fructose 1,6-bisphosphate <=> 6-Deoxy-5-ketofructose 1-phosphate. Methylglyoxal + D-Fructose 1,6-bisphosphate <=> D-Glyceraldehyde 3-phosphate + 6-Deoxy-5-ketofructose 1-phosphate (R10049, EC 2.2.1.11). Catalysed by fructose-bisphosphate aldolase / 6-deoxy-5-ketofructose 1-phosphate synthase: ATHSA_0473.
* D-Fructose 6-phosphate <=> D-Fructose 1,6-bisphosphate. Diphosphate + D-Fructose 6-phosphate <=> Orthophosphate + D-Fructose 1,6-bisphosphate (R00764, EC 2.7.1.90). Catalysed by ATP-dependent phosphofructokinase / diphosphate-dependent phosphofructokinase: ATHSA_0737, ATHSA_1853.
* D-Ribulose 5-phosphate <=> D-Ribulose. ATP + D-Ribulose <=> ADP + D-Ribulose 5-phosphate (R01526, EC 2.7.1.16). Catalysed by ribulokinase: ATHSA_1692.
* GTP <=> GMP. GTP + H2O <=> GMP + Diphosphate (R00426, EC 3.6.1.9). Catalysed by nucleoside triphosphate diphosphatase: ATHSA_0575.
* GTP <=> Guanosine 3'-diphosphate 5'-triphosphate. ATP + GTP <=> AMP + Guanosine 3'-diphosphate 5'-triphosphate (R00429, EC 2.7.6.5). Catalysed by GTP diphosphokinase / guanosine-3',5'-bis(diphosphate) 3'-diphosphatase: ATHSA_1085.
* Guanosine 3'-diphosphate 5'-triphosphate <=> Guanosine 3',5'-bis(diphosphate). Guanosine 3'-diphosphate 5'-triphosphate + H2O <=> Guanosine 3',5'-bis(diphosphate) + Orthophosphate (R03409, EC 3.6.1.11, 3.6.1.40). Catalysed by exopolyphosphatase / guanosine-5'-triphosphate,3'-diphosphate pyrophosphatase: ATHSA_0830.
* Guanosine 3',5'-bis(diphosphate) <=> GDP. Guanosine 3',5'-bis(diphosphate) + H2O <=> GDP + Diphosphate (R00336, EC 3.1.7.2). Catalysed by GTP diphosphokinase / guanosine-3',5'-bis(diphosphate) 3'-diphosphatase: ATHSA_1085.
* GDP <=> GTP. GTP + Pyruvate <=> GDP + Phosphoenolpyruvate (R00430, EC 2.7.1.40). Catalysed by pyruvate kinase: ATHSA_1851.
* Guanine <=> GMP. GMP + Diphosphate <=> Guanine + 5-Phospho-alpha-D-ribose 1-diphosphate (R01229, EC 2.4.2.22, 2.4.2.8). Catalysed by hypoxanthine phosphoribosyltransferase: ATHSA_1822; xanthine phosphoribosyltransferase: ATHSA_0204.
* Xanthine <=> Xanthosine 5'-phosphate. Xanthosine 5'-phosphate + Diphosphate <=> Xanthine + 5-Phospho-alpha-D-ribose 1-diphosphate (R02142, EC 2.4.2.22, 2.4.2.8). Catalysed by hypoxanthine phosphoribosyltransferase: ATHSA_1822; xanthine phosphoribosyltransferase: ATHSA_0204.
* Xanthosine 5'-phosphate <=> Xanthosine. Xanthosine 5'-phosphate + H2O <=> Xanthosine + Orthophosphate (R02719, EC 3.1.3.5). Catalysed by 5'/3'-nucleotidase: ATHSA_0393; 5'-nucleotidase / UDP-sugar diphosphatase: ATHSA_0181.
* Xanthosine <=> Xanthine. Xanthosine + Orthophosphate <=> Xanthine + alpha-D-Ribose 1-phosphate (R02297, EC 2.4.2.1). Catalysed by purine-nucleoside phosphorylase: ATHSA_0622, ATHSA_0623.
* dGTP <=> dGMP. dGTP + H2O <=> dGMP + Diphosphate (R01855, EC 3.6.1.-). Catalysed by XTP/dITP diphosphohydrolase: ATHSA_1840.
* Deoxyguanosine <=> dGMP. dGMP + H2O <=> Deoxyguanosine + Orthophosphate (R01968, EC 3.1.3.5). Catalysed by 5'/3'-nucleotidase: ATHSA_0393; 5'-nucleotidase / UDP-sugar diphosphatase: ATHSA_0181.
* Deoxyguanosine <=> Guanine. Deoxyguanosine + Orthophosphate <=> Guanine + 2-Deoxy-D-ribose 1-phosphate (R01969, EC 2.4.2.1). Catalysed by purine-nucleoside phosphorylase: ATHSA_0622, ATHSA_0623.
* GTP <=> dGTP. GTP + Formate <=> dGTP + CO2 + H2O (R11633, EC 1.1.98.6). Catalysed by ribonucleoside-triphosphate reductase (formate): ATHSA_1272.
* Dihydrofolate <=> Folate. Dihydrofolate + NAD+ <=> Folate + NADH + H+ (R02235, EC 1.5.1.3). Catalysed by dihydrofolate reductase: ATHSA_1323.
* Folate <=> Tetrahydrofolate. Tetrahydrofolate + 2 NAD+ <=> Folate + 2 NADH + 2 H+ (R00937, EC 1.5.1.3). Catalysed by dihydrofolate reductase: ATHSA_1323.
* Tetrahydrofolate <=> Folinic acid. Folinic acid + L-Glutamate <=> Tetrahydrofolate + N-Formyl-L-glutamate (R03189, EC 2.1.2.5). Catalysed by glutamate formiminotransferase / 5-formyltetrahydrofolate cyclo-ligase: ATHSA_1311.
* Folinic acid <=> 5,10-Methenyltetrahydrofolate. ATP + Folinic acid + H+ <=> ADP + Orthophosphate + 5,10-Methenyltetrahydrofolate (R02301, EC 6.3.3.2). Catalysed by glutamate formiminotransferase / 5-formyltetrahydrofolate cyclo-ligase: ATHSA_1311.
* Tetrahydrofolate <=> 10-Formyltetrahydrofolate. L-Methionyl-tRNA + 10-Formyltetrahydrofolate <=> Tetrahydrofolate + N-Formylmethionyl-tRNA (R03940, EC 2.1.2.9). Catalysed by methionyl-tRNA formyltransferase: ATHSA_1399.
* Folate <=> Tetrahydrofolate. Tetrahydrofolate + 2 NADP+ <=> Folate + 2 NADPH + 2 H+ (R00940, EC 1.5.1.3). Catalysed by dihydrofolate reductase: ATHSA_1323.
* Dihydrofolate <=> Folate. Dihydrofolate + NADP+ <=> Folate + NADPH + H+ (R02236, EC 1.5.1.3). Catalysed by dihydrofolate reductase: ATHSA_1323.
* Adenosine <=> Adenine. Adenosine + Orthophosphate <=> Adenine + alpha-D-Ribose 1-phosphate (R01561, EC 2.4.2.1). Catalysed by purine-nucleoside phosphorylase: ATHSA_0622, ATHSA_0623.
* AMP <=> Adenine. AMP + Diphosphate <=> Adenine + 5-Phospho-alpha-D-ribose 1-diphosphate (R00190, EC 2.4.2.7). Catalysed by adenine phosphoribosyltransferase: ATHSA_0441.
* ATP <=> AMP. ATP + H2O <=> AMP + Diphosphate (R00087, EC 3.6.1.9). Catalysed by nucleoside triphosphate diphosphatase: ATHSA_0575.
* dATP <=> dADP. dATP + Pyruvate <=> dADP + Phosphoenolpyruvate (R01138, EC 2.7.1.40). Catalysed by pyruvate kinase: ATHSA_1851.
* dADP <=> dAMP. ATP + dAMP <=> ADP + dADP (R01547, EC 2.7.4.3). Catalysed by adenylate kinase: ATHSA_0079.
* dAMP <=> Deoxyadenosine. dAMP + H2O <=> Deoxyadenosine + Orthophosphate (R02088, EC 3.1.3.5). Catalysed by 5'/3'-nucleotidase: ATHSA_0393; 5'-nucleotidase / UDP-sugar diphosphatase: ATHSA_0181.
* Deoxyadenosine <=> Adenine. Deoxyadenosine + Orthophosphate <=> Adenine + 2-Deoxy-D-ribose 1-phosphate (R02557, EC 2.4.2.1). Catalysed by purine-nucleoside phosphorylase: ATHSA_0622, ATHSA_0623.
* dAMP <=> Deoxyadenosine. ATP + Deoxyadenosine <=> ADP + dAMP (R02089, EC 2.7.1.76). Catalysed by deoxyadenosine/deoxycytidine kinase: ATHSA_0328.
* ATP <=> dATP. ATP + Formate <=> dATP + CO2 + H2O (R11634, EC 1.1.98.6). Catalysed by ribonucleoside-triphosphate reductase (formate): ATHSA_1272.
* L-Methionine <=> L-Methionine S-oxide. L-Methionine + Thioredoxin disulfide + H2O <=> L-Methionine S-oxide + Thioredoxin (R02025, EC 1.8.4.14). Catalysed by L-methionine (R)-S-oxide reductase: ATHSA_1403.
* Cob(I)yrinate a,c diamide <=> Adenosyl cobyrinate a,c diamide. Cob(I)yrinate a,c diamide + ATP <=> Adenosyl cobyrinate a,c diamide + Triphosphate (R05220, EC 2.5.1.17). Catalysed by cob(I)alamin adenosyltransferase: ATHSA_1491; cob(I)alamin adenosyltransferase: ATHSA_0896.
* 1-(5'-Phosphoribosyl)-5-amino-4-imidazolecarboxamide <=> 5-Amino-4-imidazolecarboxyamide. 1-(5'-Phosphoribosyl)-5-amino-4-imidazolecarboxamide + Diphosphate <=> 5-Amino-4-imidazolecarboxyamide + 5-Phospho-alpha-D-ribose 1-diphosphate (R04378, EC 2.4.2.7). Catalysed by adenine phosphoribosyltransferase: ATHSA_0441.
* Hypoxanthine <=> Adenine. Adenine + H2O <=> Hypoxanthine + Ammonia (R01244, EC 3.5.4.2). Catalysed by adenine deaminase: ATHSA_0584.
* Hypoxanthine <=> Deoxyinosine. Deoxyinosine + Orthophosphate <=> Hypoxanthine + 2-Deoxy-D-ribose 1-phosphate (R02748, EC 2.4.2.1). Catalysed by purine-nucleoside phosphorylase: ATHSA_0622, ATHSA_0623.
* IMP <=> Hypoxanthine. IMP + Diphosphate <=> Hypoxanthine + 5-Phospho-alpha-D-ribose 1-diphosphate (R01132, EC 2.4.2.8). Catalysed by hypoxanthine phosphoribosyltransferase: ATHSA_1822.
* Dimethylallyl diphosphate <=> tRNA containing 6-isopentenyladenosine. Dimethylallyl diphosphate + tRNA adenine <=> Diphosphate + tRNA containing 6-isopentenyladenosine (R01122, EC 2.5.1.75). Catalysed by tRNA dimethylallyltransferase: ATHSA_0811.
* alpha-D-Glucose <=> D-Fructose (R00878, EC 5.3.1.5). Catalysed by xylose isomerase: ATHSA_0167.
* D-Fructose <=> D-Fructose 6-phosphate. ATP + D-Fructose <=> ADP + D-Fructose 6-phosphate (R00760, EC 2.7.1.4). Catalysed by fructokinase: ATHSA_0356, ATHSA_1492.
* D-Fructose 1-phosphate <=> Glycerone phosphate. D-Fructose 1-phosphate <=> Glycerone phosphate + D-Glyceraldehyde (R02568, EC 4.1.2.13). Catalysed by fructose-bisphosphate aldolase, class II: ATHSA_0839; fructose-bisphosphate aldolase, class I: ATHSA_0253; fructose-bisphosphate aldolase / 6-deoxy-5-ketofructose 1-phosphate synthase: ATHSA_0473.
* D-Fructose 1-phosphate <=> 6-Deoxy-5-ketofructose 1-phosphate. Methylglyoxal + D-Fructose 1-phosphate <=> D-Glyceraldehyde + 6-Deoxy-5-ketofructose 1-phosphate (R10050, EC 2.2.1.11). Catalysed by fructose-bisphosphate aldolase / 6-deoxy-5-ketofructose 1-phosphate synthase: ATHSA_0473.
* beta-D-Glucose <=> beta-D-Glucose 6-phosphate. ATP + beta-D-Glucose <=> ADP + beta-D-Glucose 6-phosphate (R01600, EC 2.7.1.2). Catalysed by glucokinase: ATHSA_1348, ATHSA_1755.
* beta-D-Glucose <=> beta-D-Glucose 6-phosphate. beta-D-Glucose + ADP <=> beta-D-Glucose 6-phosphate + AMP (R09086, EC 2.7.1.147). Catalysed by ADP-dependent phosphofructokinase/glucokinase: ATHSA_0704.
* CTP <=> CMP. CTP + H2O <=> CMP + Diphosphate (R00515, EC 3.6.1.9, 3.6.1.-). Catalysed by nucleoside triphosphate diphosphatase: ATHSA_0575; nucleoside triphosphate pyrophosphatase: ATHSA_1176.
* CMP <=> Cytidine. CMP + H2O <=> Cytidine + Orthophosphate (R00511, EC 3.1.3.5). Catalysed by 5'/3'-nucleotidase: ATHSA_0393; 5'-nucleotidase / UDP-sugar diphosphatase: ATHSA_0181.
* Cytidine <=> Uridine. Cytidine + H2O <=> Uridine + Ammonia (R01878, EC 3.5.4.5). Catalysed by cytidine deaminase: ATHSA_1315.
* Uracil <=> Pseudouridine 5'-phosphate. Uracil + D-Ribose 5-phosphate <=> Pseudouridine 5'-phosphate + H2O (R01055, EC 4.2.1.70). Catalysed by pseudouridylate synthase: ATHSA_1812.
* Cytidine <=> Cytosine. Cytidine + Orthophosphate <=> Cytosine + alpha-D-Ribose 1-phosphate (R02296, EC 2.4.2.2). Catalysed by pyrimidine-nucleoside phosphorylase: ATHSA_0624.
* CMP <=> Cytidine. ATP + Cytidine <=> ADP + CMP (R00513, EC 2.7.1.48). Catalysed by uridine kinase: ATHSA_0050, ATHSA_1327.
* CMP <=> Cytidine. UTP + Cytidine <=> UDP + CMP (R00516). Catalysed by uridine kinase: ATHSA_0050, ATHSA_1327.
* CMP <=> Cytidine. GTP + Cytidine <=> GDP + CMP (R00517, EC 2.7.1.48). Catalysed by uridine kinase: ATHSA_0050, ATHSA_1327.
* CMP <=> Cytidine. dATP + Cytidine <=> dADP + CMP (R01548). Catalysed by uridine kinase: ATHSA_0050, ATHSA_1327.
* CMP <=> Cytidine. dGTP + Cytidine <=> dGDP + CMP (R02091). Catalysed by uridine kinase: ATHSA_0050, ATHSA_1327.
* CMP <=> Cytidine. dCTP + Cytidine <=> dCDP + CMP (R02371). Catalysed by uridine kinase: ATHSA_0050, ATHSA_1327.
* CMP <=> Cytidine. dUTP + Cytidine <=> dUDP + CMP (R02372). Catalysed by uridine kinase: ATHSA_0050, ATHSA_1327.
* CDP <=> CMP. ATP + CMP <=> ADP + CDP (R00512, EC 2.7.4.25). Catalysed by CMP/dCMP kinase: ATHSA_1372.
* dUDP <=> dUMP. ATP + dUMP <=> ADP + dUDP (R02098, EC 2.7.4.9). Catalysed by dTMP kinase: ATHSA_1002.
* dUTP <=> UTP. UTP + Formate <=> dUTP + CO2 + H2O (R11635, EC 1.1.98.6). Catalysed by ribonucleoside-triphosphate reductase (formate): ATHSA_1272.
* CTP <=> dCTP. CTP + Formate <=> dCTP + CO2 + H2O (R11636, EC 1.1.98.6). Catalysed by ribonucleoside-triphosphate reductase (formate): ATHSA_1272.
* L-Lysine <=> (3S)-3,6-Diaminohexanoate (R00461, EC 5.4.3.2). Catalysed by lysine 2,3-aminomutase: ATHSA_1244.
* (3S)-3,6-Diaminohexanoate <=> (3S,5S)-3,5-Diaminohexanoate (R03275, EC 5.4.3.3). Catalysed by beta-lysine 5,6-aminomutase alpha subunit: ATHSA_1213; beta-lysine 5,6-aminomutase beta subunit: ATHSA_1214.
* (3S,5S)-3,5-Diaminohexanoate <=> (S)-5-Amino-3-oxohexanoic acid. (3S,5S)-3,5-Diaminohexanoate + H2O + NAD+ <=> (S)-5-Amino-3-oxohexanoic acid + Ammonia + NADH + H+ (R03349, EC 1.4.1.11). Catalysed by L-erythro-3,5-diaminohexanoate dehydrogenase: ATHSA_1333.
* (S)-5-Amino-3-oxohexanoic acid <=> L-3-Aminobutyryl-CoA. (S)-5-Amino-3-oxohexanoic acid + Acetyl-CoA <=> L-3-Aminobutyryl-CoA + Acetoacetate (R10564, EC 2.3.1.247). Catalysed by 3-keto-5-aminohexanoate cleavage enzyme: ATHSA_1430.
* L-3-Aminobutyryl-CoA <=> Crotonoyl-CoA. L-3-Aminobutyryl-CoA <=> Crotonoyl-CoA + Ammonia (R03030, EC 4.3.1.14). Catalysed by 3-aminobutyryl-CoA ammonia-lyase: ATHSA_1429.
* 5-Aminopentanoate <=> D-Proline (R02825, EC 1.4.1.12). Catalysed by 2,4-diaminopentanoate dehydrogenase: ATHSA_0997.
* Glutaconyl-1-CoA <=> Crotonoyl-CoA. Glutaconyl-1-CoA <=> Crotonoyl-CoA + CO2 (R03028, EC 1.3.8.6, 7.2.4.5). Catalysed by carboxybiotin decarboxylase: ATHSA_1953.
* D-Lysine <=> 6-Amino-2-oxohexanoate. D-Lysine + 2-Oxo acid <=> 6-Amino-2-oxohexanoate + D-Amino acid (R02851, EC 2.6.1.21). Catalysed by D-alanine transaminase: ATHSA_1860.
* D-Lysine <=> (2R,5S)-2,5-Diaminohexanoate (R02852, EC 5.4.3.3). Catalysed by beta-lysine 5,6-aminomutase alpha subunit: ATHSA_1213; beta-lysine 5,6-aminomutase beta subunit: ATHSA_1214.
* (2R,5S)-2,5-Diaminohexanoate <=> 2-Amino-5-oxohexanoate. (2R,5S)-2,5-Diaminohexanoate + H2O + NAD+ <=> 2-Amino-5-oxohexanoate + Ammonia + NADH + H+ (R04687, EC 1.4.1.12). Catalysed by 2,4-diaminopentanoate dehydrogenase: ATHSA_0997.
* (2R,5S)-2,5-Diaminohexanoate <=> 2-Amino-5-oxohexanoate. (2R,5S)-2,5-Diaminohexanoate + H2O + NADP+ <=> 2-Amino-5-oxohexanoate + Ammonia + NADPH + H+ (R04688, EC 1.4.1.12). Catalysed by 2,4-diaminopentanoate dehydrogenase: ATHSA_0997.
* L-Serine <=> Dehydroalanine. L-Serine <=> Dehydroalanine + H2O (R00590, EC 4.3.1.17). Catalysed by L-serine dehydratase: ATHSA_1531, ATHSA_1532.
* L-Serine <=> 5,10-Methylenetetrahydromethanopterin. L-Serine + 5,6,7,8-Tetrahydromethanopterin <=> 5,10-Methylenetetrahydromethanopterin + Glycine + H2O (R09099, EC 2.1.2.1). Catalysed by glycine hydroxymethyltransferase: ATHSA_1264.
* Chitobiose <=> N-Acetyl-D-glucosamine. Chitobiose + H2O <=> 2 N-Acetyl-D-glucosamine (R00022, EC 3.2.1.52). Catalysed by beta-N-acetylhexosaminidase: ATHSA_1716.
* Hydroxyproline <=> L-1-Pyrroline-3-hydroxy-5-carboxylate. Hydroxyproline + NAD+ <=> L-1-Pyrroline-3-hydroxy-5-carboxylate + NADH + H+ (R03291, EC 1.5.1.2). Catalysed by pyrroline-5-carboxylate reductase: ATHSA_0320.
* Hydroxyproline <=> L-1-Pyrroline-3-hydroxy-5-carboxylate. Hydroxyproline + NADP+ <=> L-1-Pyrroline-3-hydroxy-5-carboxylate + NADPH + H+ (R03293, EC 1.5.1.2). Catalysed by pyrroline-5-carboxylate reductase: ATHSA_0320.
* alpha-D-Ribose 1-phosphate <=> D-Ribose 5-phosphate (R01057, EC 5.4.2.2). Catalysed by phosphoglucomutase: ATHSA_1495.
* UMP <=> UTP. UTP + H2O <=> UMP + Diphosphate (R00662, EC 3.6.1.9, 3.6.1.-). Catalysed by nucleoside triphosphate diphosphatase: ATHSA_0575; nucleoside triphosphate pyrophosphatase: ATHSA_1176.
* UMP <=> Uridine. UMP + H2O <=> Uridine + Orthophosphate (R00963, EC 3.1.3.5). Catalysed by 5'/3'-nucleotidase: ATHSA_0393; 5'-nucleotidase / UDP-sugar diphosphatase: ATHSA_0181.
* UMP <=> Uracil. UMP + Diphosphate <=> Uracil + 5-Phospho-alpha-D-ribose 1-diphosphate (R00966, EC 2.4.2.9). Catalysed by uracil phosphoribosyltransferase: ATHSA_0686.
* UMP <=> Uridine. UTP + Uridine <=> UDP + UMP (R00967). Catalysed by uridine kinase: ATHSA_0050, ATHSA_1327.
* UMP <=> Uridine. GTP + Uridine <=> GDP + UMP (R00968, EC 2.7.1.48). Catalysed by uridine kinase: ATHSA_0050, ATHSA_1327.
* UMP <=> Uridine. ITP + Uridine <=> IDP + UMP (R00970). Catalysed by uridine kinase: ATHSA_0050, ATHSA_1327.
* UMP <=> Uridine. dGTP + Uridine <=> dGDP + UMP (R01880). Catalysed by uridine kinase: ATHSA_0050, ATHSA_1327.
* UMP <=> Uridine. dTTP + Uridine <=> dTDP + UMP (R02097). Catalysed by uridine kinase: ATHSA_0050, ATHSA_1327.
* UMP <=> Uridine. dCTP + Uridine <=> dCDP + UMP (R02327). Catalysed by uridine kinase: ATHSA_0050, ATHSA_1327.
* UMP <=> Uridine. dUTP + Uridine <=> dUDP + UMP (R02332). Catalysed by uridine kinase: ATHSA_0050, ATHSA_1327.
* Thiamin diphosphate <=> Thiamin monophosphate. Thiamin diphosphate + H2O <=> Thiamin monophosphate + Orthophosphate (R00615, EC 3.6.1.-). Catalysed by ribosome biogenesis GTPase / thiamine phosphate phosphatase: ATHSA_1789.
* Thiamin diphosphate <=> Thiamin triphosphate. Thiamin diphosphate + ADP <=> Thiamin triphosphate + AMP (R11319, EC 2.7.4.3). Catalysed by adenylate kinase: ATHSA_0079.
* Inositol 1-phosphate <=> myo-Inositol. Inositol 1-phosphate + H2O <=> myo-Inositol + Orthophosphate (R01185, EC 3.1.3.25). Catalysed by myo-inositol-1(or 4)-monophosphatase: ATHSA_0402, ATHSA_0873.
* Menaquinone <=> Menaquinol. Menaquinone + H+ + NADH <=> Menaquinol + NAD+ (R02964, EC 1.6.5.2). Catalysed by NAD(P)H dehydrogenase (quinone): ATHSA_1221.
* 2-Polyprenyl-6-methoxy-1,4-benzoquinone <=> 2-Polyprenyl-3-methyl-6-methoxy-1,4-benzoquinone. 2-Polyprenyl-6-methoxy-1,4-benzoquinone + S-Adenosyl-L-methionine <=> 2-Polyprenyl-3-methyl-6-methoxy-1,4-benzoquinone + S-Adenosyl-L-homocysteine (R08774). Catalysed by demethylmenaquinone methyltransferase / 2-methoxy-6-polyprenyl-1,4-benzoquinol methylase: ATHSA_1389.
* Links Ubiquinol and Ubiquinone. 2 Ubiquinol + Oxygen + 4 H+ <=> 2 Ubiquinone + 2 H2O + 4 H+ (R11325, EC 7.1.1.7). Catalysed by cytochrome bd ubiquinol oxidase subunit I: ATHSA_0059; cytochrome bd ubiquinol oxidase subunit II: ATHSA_0060.
* meso-2,6-Diaminoheptanedioate <=> UDP-N-acetylmuramoyl-L-alanyl-gamma-D-glutamyl-meso-2,6-diaminopimelate. ATP + UDP-N-acetylmuramoyl-L-alanyl-D-glutamate + meso-2,6-Diaminoheptanedioate <=> ADP + Orthophosphate + UDP-N-acetylmuramoyl-L-alanyl-gamma-D-glutamyl-meso-2,6-diaminopimelate (R02788, EC 6.3.2.13). Catalysed by UDP-N-acetylmuramoyl-L-alanyl-D-glutamate--2,6-diaminopimelate ligase: ATHSA_0415.
* UDP-N-acetylmuramoyl-L-alanyl-gamma-D-glutamyl-meso-2,6-diaminopimelate <=> UDP-N-acetylmuramoyl-L-alanyl-D-glutamyl-6-carboxy-L-lysyl-D-alanyl-D-alanine. ATP + UDP-N-acetylmuramoyl-L-alanyl-gamma-D-glutamyl-meso-2,6-diaminopimelate + D-Alanyl-D-alanine <=> ADP + Orthophosphate + UDP-N-acetylmuramoyl-L-alanyl-D-glutamyl-6-carboxy-L-lysyl-D-alanyl-D-alanine (R04617, EC 6.3.2.10). Catalysed by UDP-N-acetylmuramoyl-tripeptide--D-alanyl-D-alanine ligase: ATHSA_0416.
* UDP-N-acetylmuramoyl-L-alanyl-D-glutamyl-6-carboxy-L-lysyl-D-alanyl-D-alanine <=> Undecaprenyl-diphospho-N-acetylmuramoyl-L-alanyl-D-glutamyl-meso-2,6-diaminopimeloyl-D-alanyl-D-alanine. UDP-N-acetylmuramoyl-L-alanyl-D-glutamyl-6-carboxy-L-lysyl-D-alanyl-D-alanine + di-trans,poly-cis-Undecaprenyl phosphate <=> UMP + Undecaprenyl-diphospho-N-acetylmuramoyl-L-alanyl-D-glutamyl-meso-2,6-diaminopimeloyl-D-alanyl-D-alanine (R05630, EC 2.7.8.13). Catalysed by phospho-N-acetylmuramoyl-pentapeptide-transferase: ATHSA_0417.
* Undecaprenyl-diphospho-N-acetylmuramoyl-L-alanyl-D-glutamyl-meso-2,6-diaminopimeloyl-D-alanyl-D-alanine <=> Undecaprenyl-diphospho-N-acetylmuramoyl-(N-acetylglucosamine)-L-alanyl-D-glutamyl-meso-2,6-diaminopimeloyl-D-alanyl-D-alanine. Undecaprenyl-diphospho-N-acetylmuramoyl-L-alanyl-D-glutamyl-meso-2,6-diaminopimeloyl-D-alanyl-D-alanine + UDP-N-acetyl-alpha-D-glucosamine <=> Undecaprenyl-diphospho-N-acetylmuramoyl-(N-acetylglucosamine)-L-alanyl-D-glutamyl-meso-2,6-diaminopimeloyl-D-alanyl-D-alanine + UDP (R05032, EC 2.4.1.227). Catalysed by UDP-N-acetylglucosamine--N-acetylmuramyl-(pentapeptide) pyrophosphoryl-undecaprenol N-acetylglucosamine transferase: ATHSA_0420.
* UDP-glucose <=> D-Glucose 1-phosphate. UDP-glucose + H2O <=> UMP + D-Glucose 1-phosphate (R00287, EC 3.6.1.9). Catalysed by nucleoside triphosphate diphosphatase: ATHSA_0575.
* Sucrose <=> D-Glucose + D-Fructose. Sucrose + H2O <=> D-Fructose + D-Glucose (R00801, EC 3.2.1.20). Catalysed by alpha-glucosidase: ATHSA_0882, ATHSA_1364, ATHSA_1426.
* Cellobiose <=> D-Glucose. Cellobiose + H2O <=> 2 D-Glucose (R00306, EC 3.2.1.21). Catalysed by beta-glucosidase: ATHSA_1916.
* Cellobiose <=> D-Glucose 1-phosphate. Cellobiose + Orthophosphate <=> D-Glucose 1-phosphate + D-Glucose (R00952, EC 2.4.1.20). Catalysed by cellobiose phosphorylase: ATHSA_1058.
* Cellodextrin <=> Cellobiose. Cellodextrin + (n-2) H2O <=> (n-2) D-Glucose + Cellobiose (R02887, EC 3.2.1.21). Catalysed by beta-glucosidase: ATHSA_1916.
* beta-D-Glucoside <=> D-Glucose. beta-D-Glucoside + H2O <=> D-Glucose + ROH (R03527, EC 3.2.1.21). Catalysed by beta-glucosidase: ATHSA_1916.
* L-Xylulose <=> L-Xylulose 1-phosphate. ATP + L-Xylulose <=> ADP + L-Xylulose 1-phosphate (R01902, EC 2.7.1.5). Catalysed by rhamnulokinase: ATHSA_0240.
* L-Arabinose <=> L-Ribulose (R01761, EC 5.3.1.4). Catalysed by L-arabinose isomerase: ATHSA_1703.
* (Indol-3-yl)acetamide <=> Indole-3-acetate. (Indol-3-yl)acetamide + H2O <=> Indole-3-acetate + Ammonia (R03096, EC 3.5.1.4). Catalysed by amidase: ATHSA_1874.
* Nicotinate D-ribonucleotide <=> Nicotinate. Nicotinate D-ribonucleotide + Diphosphate + ADP + Orthophosphate <=> Nicotinate + 5-Phospho-alpha-D-ribose 1-diphosphate + ATP + H2O + H+ (R01724, EC 6.3.4.21). Catalysed by nicotinate phosphoribosyltransferase: ATHSA_1125.
* Nicotinate <=> Nicotinamide. Nicotinamide + H2O <=> Nicotinate + Ammonia (R01268, EC 3.5.1.19). Catalysed by nicotinamidase/pyrazinamidase: ATHSA_1126.
* Nicotinate D-ribonucleotide <=> Deamino-NAD+. Deamino-NAD+ + H2O <=> AMP + Nicotinate D-ribonucleotide (R03004, EC 3.6.1.9). Catalysed by nucleoside triphosphate diphosphatase: ATHSA_0575.
* Nicotinate D-ribonucleotide <=> Nicotinate D-ribonucleoside. Nicotinate D-ribonucleotide + H2O <=> Nicotinate D-ribonucleoside + Orthophosphate (R03346, EC 3.1.3.5). Catalysed by 5'/3'-nucleotidase: ATHSA_0393; 5'-nucleotidase / UDP-sugar diphosphatase: ATHSA_0181.
* Nicotinate D-ribonucleoside <=> Nicotinate. Nicotinate D-ribonucleoside + Orthophosphate <=> Nicotinate + alpha-D-Ribose 1-phosphate + H+ (R02295, EC 2.4.2.1). Catalysed by purine-nucleoside phosphorylase: ATHSA_0622, ATHSA_0623.
* NAD+ <=> NADP+. ATP + NAD+ <=> ADP + NADP+ (R00104, EC 2.7.1.23). Catalysed by NAD+ kinase: ATHSA_1266.
* NAD+ <=> Nicotinamide. NAD+ + Histone N6-acetyl-L-lysine + H2O <=> Nicotinamide + Histone-L-lysine + O-Acetyl-ADP-ribose + H+ (R10633, EC 2.3.1.286). Catalysed by NAD-dependent protein deacetylase/lipoamidase: ATHSA_1338.
* NAD+ <=> Nicotinamide. NAD+ + Protein N6-acetyl-L-lysine + H2O <=> Nicotinamide + Protein lysine + O-Acetyl-ADP-ribose + H+ (R10634, EC 2.3.1.286). Catalysed by NAD-dependent protein deacetylase/lipoamidase: ATHSA_1338.
* dGDP <=> dGTP. dGTP + Pyruvate <=> dGDP + Phosphoenolpyruvate (R01858, EC 2.7.1.40). Catalysed by pyruvate kinase: ATHSA_1851.
* dGDP <=> dGMP. ATP + dGMP <=> ADP + dGDP (R02090, EC 2.7.4.8). Catalysed by guanylate kinase: ATHSA_0493.
* dCDP <=> dCMP. ATP + dCMP <=> ADP + dCDP (R01665, EC 2.7.4.25). Catalysed by CMP/dCMP kinase: ATHSA_1372.
* L-Alanine <=> D-Alanine (R00401, EC 5.1.1.1). Catalysed by alanine racemase: ATHSA_0886.
* L-Citrulline <=> L-Arginine. L-Arginine + H2O <=> L-Citrulline + Ammonia (R00552, EC 3.5.3.6). Catalysed by arginine deiminase: ATHSA_0540.
* 4-Guanidinobutanamide <=> 4-Guanidinobutanoate. 4-Guanidinobutanamide + H2O <=> 4-Guanidinobutanoate + Ammonia (R03180, EC 3.5.1.4). Catalysed by amidase: ATHSA_1874.
* D-Arginine <=> 5-Guanidino-2-oxopentanoate. D-Arginine + 2-Oxo acid <=> 5-Guanidino-2-oxopentanoate + D-Amino acid (R02924, EC 2.6.1.21). Catalysed by D-alanine transaminase: ATHSA_1860.
* Indole <=> L-Tryptophan. L-Serine + Indole <=> L-Tryptophan + H2O (R00674, EC 4.2.1.20). Catalysed by tryptophan synthase alpha chain: ATHSA_0984; tryptophan synthase beta chain: ATHSA_0985; tryptophan synthase beta chain: ATHSA_0925.
* D-Gluconic acid <=> 6-Phospho-D-gluconate. ATP + D-Gluconic acid <=> ADP + 6-Phospho-D-gluconate (R01737, EC 2.7.1.12). Catalysed by gluconokinase: ATHSA_0117.
* O-Phospho-L-serine <=> L-Cysteine. O-Phospho-L-serine + Hydrogen sulfide <=> L-Cysteine + Orthophosphate (R07274, EC 2.5.1.47). Catalysed by cysteine synthase: ATHSA_0510, ATHSA_0582.
* Thymine <=> Thymidine. Thymidine + Orthophosphate <=> Thymine + 2-Deoxy-D-ribose 1-phosphate (R01570, EC 2.4.2.2). Catalysed by pyrimidine-nucleoside phosphorylase: ATHSA_0624.
* Thymidine <=> dTMP. ATP + Thymidine <=> ADP + dTMP (R01567, EC 2.7.1.21). Catalysed by thymidine kinase: ATHSA_1511.
* dTTP <=> dTMP. dTTP + H2O <=> dTMP + Diphosphate (R11323, EC 3.6.1.9, 3.6.1.-). Catalysed by nucleoside triphosphate diphosphatase: ATHSA_0575; nucleoside triphosphate pyrophosphatase: ATHSA_1176.
* Thymidine <=> dTMP. dTMP + H2O <=> Thymidine + Orthophosphate (R01569, EC 3.1.3.5). Catalysed by 5'/3'-nucleotidase: ATHSA_0393; 5'-nucleotidase / UDP-sugar diphosphatase: ATHSA_0181.
* Biotin <=> Biotinyl-5'-AMP. ATP + Biotin <=> Diphosphate + Biotinyl-5'-AMP (R01074, EC 6.3.4.15). Catalysed by BirA family transcriptional regulator, biotin operon repressor / biotin---[acetyl-CoA-carboxylase] ligase: ATHSA_1792.

This pathway is Metabolic pathways - Athalassotoga saccharophila.
KEGG pathway asac01100
